Redox cofactors in Arabidopsis thaliana
Subsystem of ArabidopsisCoreModel (emilpaulitz/PCM), a genome-scale metabolic model of Arabidopsis thaliana. It holds 3 reactions and 2 genes.

reaction | equation | compartment | EC | gene rule | PMID
Alternative NAD(P)H-ubiquinone oxidoreductase C1 | H+ + NADH + Plastoquinone-9 -> NAD+ + Plastoquinol-9 | chloroplast | 1.6.5.9 | NDC1 [At5g08740] | -
Alternative NAD(P)H-ubiquinone oxidoreductase C1 | O2 + 2 Plastoquinol-9 -> 2 H2O + 2 Plastoquinone-9 | chloroplast | 1.10.3.11 | IM [At4g22260] | -
Alternative NAD(P)H-ubiquinone oxidoreductase C1 | H+ + NADPH + Plastoquinone-9 -> NADP+ + Plastoquinol-9 | chloroplast | 1.6.5.9 | NDC1 [At5g08740] | -